KBase model GCF_000009865.1: Amino sugar and nucleotide sugar metabolism
Organism: Staphylococcus haemolyticus JCSC1435
14 reactions and 15 genes.
The model file names no subsystems; reactions are grouped by the subsystem or pathway that their identifiers have in BiGG, VMH, KEGG or MetaCyc, so a group may be only a fragment of its pathway.

reaction | equation | compartment | EC | gene rule | PMID
N-Acetylneuraminate pyruvate-lyase (N-acetyl-D-mannosamine-forming) | Neu5Ac ⇌ Pyruvate + N-Acetyl-D-mannosamine | cytosol | 2.7.1.59, 4.1.3.3, 4.2.1.66 | SH_RS01295 | -
ATP:N-acyl-D-mannosamine 6-phosphotransferase | ATP + N-Acetyl-D-mannosamine ⇌ ADP + H+ + N-Acetylmannosamine 6-phosphate | cytosol | 2.7.1.60 | SH_RS01290 | -
N-Acetyl-D-glucosamine 6-phosphate 2-epimerase | N-Acetyl-D-glucosamine 6-phosphate ⇌ N-Acetylmannosamine 6-phosphate | cytosol | 5.1.3.9 | SH_RS01280 | -
N-Acetyl-D-glucosamine-6-phosphate amidohydrolase | H2O + N-Acetyl-D-glucosamine 6-phosphate ⇌ Acetate + D-Glucosamine phosphate | cytosol | 3.5.1.25 | SH_RS01265 | -
D-glucosamine-6-phosphate aminohydrolase (ketol isomerizing) | H2O + D-Glucosamine phosphate → NH3 + D-fructose-6-phosphate | cytosol | 3.5.99.6 | SH_RS01275 | -
D-Glucosamine 1-phosphate 1,6-phosphomutase | D-Glucosamine1-phosphate ⇌ D-Glucosamine phosphate | cytosol | 5.4.2.10 | SH_RS01390 and SH_RS04155 | -
UDP-N-acetylmuramate:NADP+ oxidoreductase | NADP + UDP-MurNAc ⇌ NADPH + H+ + UDP-N-acetylglucosamine enolpyruvate | cytosol | 1.1.1.158, 1.3.1.98 | SH_RS10430 | -
Phosphoenolpyruvate:UDP-N-acetyl-D-glucosamine 1-carboxyvinyl-transferase | UDP-N-acetylglucosamine + Phosphoenolpyruvate ⇌ Phosphate + UDP-N-acetylglucosamine enolpyruvate | cytosol | 2.5.1.7 | SH_RS04305 and SH_RS04425 | -
chitobiose N-acetylglucosaminohydrolase | H2O + Chitobiose → 2 N-Acetyl-D-glucosamine | cytosol | 3.2.1.52 | SH_RS12840 | -
Acetyl-CoA:D-glucosamine-1-phosphate N-acetyltransferase | Acetyl-CoA + D-Glucosamine1-phosphate → CoA + H+ + N-Acetyl-D-glucosamine1-phosphate | cytosol | 2.3.1.157 | SH_RS12165 | -
UTP:N-acetyl-alpha-D-glucosamine-1-phosphate uridylyltransferase | UTP + N-Acetyl-D-glucosamine1-phosphate ⇌ PPi + UDP-N-acetylglucosamine | cytosol | 2.7.7.23 | SH_RS12165 or SH_RS04065 | -
UDP-N-acetyl-D-glucosamine 2-epimerase | H2O + UDP-N-acetylglucosamine → UDP + N-Acetyl-D-mannosamine | cytosol | 3.2.1.183, 5.1.3.14 | SH_RS04370 and SH_RS01830 | -
UDP-N-acetyl-D-glucosamine 2-epimerase | UDP-N-acetylglucosamine ⇌ UDP-N-acetyl-D-mannosamine | cytosol | 5.1.3.14 | SH_RS04370 and SH_RS01830 | -
UDP-N-acetyl-D-glucosamine 4-epimerase | UDP-N-acetylglucosamine → UDP-N-acetyl-D-galactosamine | cytosol | 5.1.3.2, 5.1.3.7 | - | -